Generated by homology with MetaCyc database (JunGeng/Microbiota-D3): bacilysin biosynthesis
Organism: Bacteroides thetaiotaomicron
3 reactions and 3 genes.

1. chorismate mutase, EC 5.4.99.5
   chorismate <-> prephenate  (system)
   Genes: NP_812847.1
   Rhea 13900; KEGG R01715

2. 3-[(2S,5R)-5-hydroxy-7-oxabicyclo[4.1.0]heptan-2-yl]-2-oxopropanoate aminotransferase
   3-[(2S,5R)-5-hydroxy-7-oxabicyclo[4.1.0]heptan-2-yl]-2-oxopropanoate + L-phenylalanine <-> L-dihydroanticapsin + 3-phenyl-2-oxopropanoate  (system)
   Genes: NP_812846.1
   Evidence: PMID 20052993

3. dihydroanticapsin dehydrogenase, EC 1.1.1.385
   L-dihydroanticapsin + NAD+ -> L-anticapsin + NADH + H+  (system)
   Genes: NP_809928.1
   Rhea 44629